BLOOD GROUP SYNTHESIS in an organism or community that the file does not name
Subsystem of reduced_model_S9 (LewisLabUCSD/iCHO3K), a genome-scale metabolic model of an organism or community that the file does not name. It holds 14 reactions and 17 genes.

- udp-n-acetyl-d-glucosamine + galactosyl glucosyl ceramide → H+ + udp c9h11n2o12p2 + n-acetyl-beta-d-glucosaminyl-(1->3)-beta-d-galactosyl-(1->4)-beta-d-glucosylceramide in the Golgi apparatus. UDP-GlcNAc:betaGal beta-1,3-N-acetylglucosaminyltransferase 5, encoded by B3gnt5.
- udpgalactose + n-acetyl-beta-d-glucosaminyl-(1->3)-beta-d-galactosyl-(1->4)-beta-d-glucosylceramide → H+ + udp c9h11n2o12p2 + lc4cer in the Golgi apparatus. Beta galactosyltransferase, encoded by B3galt1 or B3galt2.
- lc4cer + cmp-n-acetylneuraminate → H+ + (gal)3 (glc)1 (glcnac)1 (cer)1 + cmp c9h12n3o8p in the Golgi apparatus. ST3 beta-galactoside alpha-2,3-sialyltransferase 3, encoded by St3gal3.
- gdp-l-fucose + (gal)3 (glc)1 (glcnac)1 (cer)1 → H+ + gdp c10h12n5o11p2 + iv3-a-neu5ac,iii4-a-fuc-lc4cer in the Golgi apparatus. fucosyltransferase 3 (galactoside 3(4)-L-fucosyltransferase, Lewis blood group included) 1, encoded by Fut.
- udpgalactose + n-acetyl-beta-d-glucosaminyl-(1->3)-beta-d-galactosyl-(1->4)-beta-d-glucosylceramide → H+ + udp c9h11n2o12p2 + lactoneotetraosylceramide in the Golgi apparatus. UDP-GlcNAc:betaGal beta-1,3-N-acetylglucosaminyltransferase 3, Golgi apparatus, encoded by B4galt1 or B4galt2 or B4galt3 or B4galt4 or B3gnt3.
- lactoneotetraosylceramide + udp-n-acetyl-d-glucosamine → H+ + udp c9h11n2o12p2 + nlc5cer in the Golgi apparatus. UDP-GlcNAc:betaGal beta-1,3-N-acetylglucosaminyltransferase 1, encoded by B3gnt2 or B3gnt4 or B3gnt3.
- udpgalactose + nlc5cer → H+ + udp c9h11n2o12p2 + nLc6Cer in the Golgi apparatus. UDP-GlcNAc:betaGal beta-1,3-N-acetylglucosaminyltransferase 3, Golgi apparatus, encoded by B4galt1 or B4galt3 or B4galt4 or B3gnt3.
- udp-n-acetyl-d-glucosamine + nLc6Cer → H+ + udp c9h11n2o12p2 + nlc7cer in the Golgi apparatus. UDP-GlcNAc:betaGal beta-1,3-N-acetylglucosaminyltransferase 1, encoded by B3gnt2.
- udpgalactose + nlc7cer → H+ + udp c9h11n2o12p2 + (Gal)4 (Glc)1 (GlcNAc)3 (Cer)1 in the Golgi apparatus. UDP-GlcNAc:betaGal beta-1,3-N-acetylglucosaminyltransferase 3, Golgi apparatus, encoded by B3galt1 or B3galt2 or B3galt5 or B3gnt3.
- (Gal)4 (Glc)1 (GlcNAc)3 (Cer)1 + gdp-l-fucose → H+ + gdp c10h12n5o11p2 + (gal)4 (glc)1 (glcnac)3 (lfuc)1 (cer)1 in the Golgi apparatus. Alpha-(1,3)-fucosyltransferase, encoded by Fut9.
- gdp-l-fucose + (gal)4 (glc)1 (glcnac)3 (lfuc)1 (cer)1 → H+ + gdp c10h12n5o11p2 + (gal)4 (glc)1 (glcnac)3 (lfuc)2 (cer)1 (13-14) in the Golgi apparatus. Alpha-(1,3)-fucosyltransferase, encoded by Fut9.
- gdp-l-fucose + (gal)4 (glc)1 (glcnac)3 (lfuc)2 (cer)1 (13-14) → H+ + gdp c10h12n5o11p2 + (gal)4 (glc)1 (glcnac)3 (lfuc)3 (cer)1 (13 - 14) in the Golgi apparatus. Alpha-(1,3)-fucosyltransferase, encoded by Fut9.
- lactoneotetraosylceramide + cmp-n-acetylneuraminate → H+ + alpha-n-acetylneuraminosyl-(2->3)-beta-d-galactosyl-(1->4)-n-acetyl-beta-d-glucosaminyl-(1->3)-beta-d-galactosyl-(1->4)-beta-d-glucosylceramide(1-) + cmp c9h12n3o8p in the Golgi apparatus. Type 2 lactosamine alpha-2,3-sialyltransferase (EC 2.4.99.10), encoded by St3gal6 or St3gal3.
- alpha-n-acetylneuraminosyl-(2->3)-beta-d-galactosyl-(1->4)-n-acetyl-beta-d-glucosaminyl-(1->3)-beta-d-galactosyl-(1->4)-beta-d-glucosylceramide(1-) + cmp-n-acetylneuraminate → H+ + cmp c9h12n3o8p + 3',8'-ld1 in the Golgi apparatus. Alpha-2,8-sialyltransferase 8E, encoded by St8sia5 or St8sia6.